One subsystem of Path2Models BMID000000141641, a genome-scale metabolic model of Acholeplasma laidlawii (strain PG-8A): 3 reactions and 1 gene.
The model assigns no subsystems; reactions are grouped by the KEGG pathway of their KEGG reaction, so a group may be only a fragment of its pathway. Arrows are two-way because the pipeline did not curate directions.

1. R05657, EC 2.1.1.-
   1-phenanthrol + CH3-R <-> L-argininium(1+) + 1-methoxyphenanthrene  (intracellular)
   Genes: rlmD [ACL_0509] or rlmD [ACL_0513]

2. R09180, EC 2.1.1.-
   CH3-R + 1-Hydroxy-6-methoxypyrene <-> 1,6-Dimethoxypyrene + L-argininium(1+)  (intracellular)
   Genes: rlmD [ACL_0509] or rlmD [ACL_0513]

3. R09177, EC 2.1.1.-
   H(+) + S-adenosyl-L-homocysteine + 1-Methoxypyrene <-> S-adenosyl-L-methionine + 1-Hydroxypyrene  (intracellular)
   Genes: rlmD [ACL_0509] or rlmD [ACL_0513]

Subsystem: Polycyclic aromatic hydrocarbon degradation